A KEGG organism pathway
Organism: Desulfovibrio ferrophilus (Prokaryotes > Bacteria > Thermodesulfobacteriota > Desulfovibrio)
The steps and any description are KEGG's general ones. This genome's genes are matched to them by orthology.

Reaction sequence 1 (genes listed for only part of it):
1. Acetyl-CoA => Malonyl-CoA. ATP + Acetyl-CoA + HCO3- <=> ADP + Orthophosphate + Malonyl-CoA (R00742, EC 6.4.1.2). Catalysed by acetyl-CoA carboxylase carboxyl transferase subunit alpha: accD (DFE_1374).
2. Malonyl-CoA => Malonyl-[acyl-carrier protein]. Malonyl-CoA + Acyl-carrier protein <=> CoA + Malonyl-[acyl-carrier protein] (R01626, EC 2.3.1.39). Catalysed by [acyl-carrier-protein] S-malonyltransferase: fabD (DFE_0574).
3. From the substrate of step 1: Acetyl-CoA => Acetyl-[acyl-carrier protein]. Reaction R01624. No gene is listed for this step.
4. Acetyl-[acyl-carrier protein] + Malonyl-[acyl-carrier protein] => Acetoacetyl-[acp]. Acetyl-[acyl-carrier protein] + Malonyl-[acyl-carrier protein] <=> Acetoacetyl-[acp] + CO2 + Acyl-carrier protein (R04355, EC 2.3.1.179). Catalysed by 3-oxoacyl-[acyl-carrier-protein] synthase II: DFE_2220.
* Alternative to steps 3-4: Acetyl-CoA + Malonyl-[acyl-carrier protein] => Acetoacetyl-[acp]. Acetyl-CoA + Malonyl-[acyl-carrier protein] <=> Acetoacetyl-[acp] + CoA + CO2 (R10707, EC 2.3.1.180). Catalysed by 3-oxoacyl-[acyl-carrier-protein] synthase III: fabH (DFE_2217).

Further reactions:
* Acetoacetyl-[acp] => (3R)-3-Hydroxybutanoyl-[acyl-carrier protein]. (3R)-3-Hydroxybutanoyl-[acyl-carrier protein] + NADP+ <=> Acetoacetyl-[acp] + NADPH + H+ (R04533, EC 1.1.1.100). Catalysed by 3-oxoacyl-[acyl-carrier protein] reductase: DFE_2188, DFE_2218.
* (3R)-3-Hydroxybutanoyl-[acyl-carrier protein] => But-2-enoyl-[acyl-carrier protein]. (3R)-3-Hydroxybutanoyl-[acyl-carrier protein] <=> But-2-enoyl-[acyl-carrier protein] + H2O (R04428, EC 4.2.1.59). Catalysed by 3-hydroxyacyl-[acyl-carrier-protein] dehydratase: DFE_0332.
* Butyryl-[acp] + Malonyl-[acyl-carrier protein] => 3-Oxohexanoyl-[acp]. Butyryl-[acp] + Malonyl-[acyl-carrier protein] <=> 3-Oxohexanoyl-[acp] + CO2 + Acyl-carrier protein (R04952, EC 2.3.1.179). Catalysed by 3-oxoacyl-[acyl-carrier-protein] synthase II: DFE_2220.
* 3-Oxohexanoyl-[acp] => (3R)-3-Hydroxyhexanoyl-[acyl-carrier protein]. (3R)-3-Hydroxyhexanoyl-[acyl-carrier protein] + NADP+ <=> 3-Oxohexanoyl-[acp] + NADPH + H+ (R04953, EC 1.1.1.100). Catalysed by 3-oxoacyl-[acyl-carrier protein] reductase: DFE_2188, DFE_2218.
* (3R)-3-Hydroxyhexanoyl-[acyl-carrier protein] => trans-Hex-2-enoyl-[acp]. (3R)-3-Hydroxyhexanoyl-[acyl-carrier protein] <=> trans-Hex-2-enoyl-[acp] + H2O (R04954, EC 4.2.1.59). Catalysed by 3-hydroxyacyl-[acyl-carrier-protein] dehydratase: DFE_0332.
* Hexanoyl-[acp] + Malonyl-[acyl-carrier protein] => 3-Oxooctanoyl-[acp]. Hexanoyl-[acp] + Malonyl-[acyl-carrier protein] <=> 3-Oxooctanoyl-[acp] + CO2 + Acyl-carrier protein (R04957, EC 2.3.1.179). Catalysed by 3-oxoacyl-[acyl-carrier-protein] synthase II: DFE_2220.
* 3-Oxooctanoyl-[acp] => (3R)-3-Hydroxyoctanoyl-[acyl-carrier protein]. (3R)-3-Hydroxyoctanoyl-[acyl-carrier protein] + NADP+ <=> 3-Oxooctanoyl-[acp] + NADPH + H+ (R04536, EC 1.1.1.100). Catalysed by 3-oxoacyl-[acyl-carrier protein] reductase: DFE_2188, DFE_2218.
* (3R)-3-Hydroxyoctanoyl-[acyl-carrier protein] => trans-Oct-2-enoyl-[acp]. (3R)-3-Hydroxyoctanoyl-[acyl-carrier protein] <=> trans-Oct-2-enoyl-[acp] + H2O (R04537, EC 4.2.1.59). Catalysed by 3-hydroxyacyl-[acyl-carrier-protein] dehydratase: DFE_0332.
* Octanoyl-[acp] + Malonyl-[acyl-carrier protein] => 3-Oxodecanoyl-[acp]. Octanoyl-[acp] + Malonyl-[acyl-carrier protein] <=> 3-Oxodecanoyl-[acp] + CO2 + Acyl-carrier protein (R04960, EC 2.3.1.179). Catalysed by 3-oxoacyl-[acyl-carrier-protein] synthase II: DFE_2220.
* 3-Oxodecanoyl-[acp] => (3R)-3-Hydroxydecanoyl-[acyl-carrier protein]. (3R)-3-Hydroxydecanoyl-[acyl-carrier protein] + NADP+ <=> 3-Oxodecanoyl-[acp] + NADPH (R04534, EC 1.1.1.100). Catalysed by 3-oxoacyl-[acyl-carrier protein] reductase: DFE_2188, DFE_2218.
* (3R)-3-Hydroxydecanoyl-[acyl-carrier protein] => trans-Dec-2-enoyl-[acp]. (3R)-3-Hydroxydecanoyl-[acyl-carrier protein] <=> trans-Dec-2-enoyl-[acp] + H2O (R04535, EC 4.2.1.59). Catalysed by 3-hydroxyacyl-[acyl-carrier-protein] dehydratase: DFE_0332.
* Decanoyl-[acp] + Malonyl-[acyl-carrier protein] => 3-Oxododecanoyl-[acp]. Decanoyl-[acp] + Malonyl-[acyl-carrier protein] <=> 3-Oxododecanoyl-[acp] + CO2 + Acyl-carrier protein (R04963, EC 2.3.1.179). Catalysed by 3-oxoacyl-[acyl-carrier-protein] synthase II: DFE_2220.
* 3-Oxododecanoyl-[acp] => (3R)-3-Hydroxydodecanoyl-[acyl-carrier protein]. (3R)-3-Hydroxydodecanoyl-[acyl-carrier protein] + NADP+ <=> 3-Oxododecanoyl-[acp] + NADPH + H+ (R04964, EC 1.1.1.100). Catalysed by 3-oxoacyl-[acyl-carrier protein] reductase: DFE_2188, DFE_2218.
* (3R)-3-Hydroxydodecanoyl-[acyl-carrier protein] => trans-Dodec-2-enoyl-[acp]. (3R)-3-Hydroxydodecanoyl-[acyl-carrier protein] <=> trans-Dodec-2-enoyl-[acp] + H2O (R04965, EC 4.2.1.59). Catalysed by 3-hydroxyacyl-[acyl-carrier-protein] dehydratase: DFE_0332.
* Dodecanoyl-[acyl-carrier protein] + Malonyl-[acyl-carrier protein] => 3-Oxotetradecanoyl-[acp]. Dodecanoyl-[acyl-carrier protein] + Malonyl-[acyl-carrier protein] <=> 3-Oxotetradecanoyl-[acp] + CO2 + Acyl-carrier protein (R04726, EC 2.3.1.179). Catalysed by 3-oxoacyl-[acyl-carrier-protein] synthase II: DFE_2220.
* 3-Oxotetradecanoyl-[acp] => (3R)-3-Hydroxytetradecanoyl-[acyl-carrier protein]. (3R)-3-Hydroxytetradecanoyl-[acyl-carrier protein] + NADP+ <=> 3-Oxotetradecanoyl-[acp] + NADPH + H+ (R04566, EC 1.1.1.100). Catalysed by 3-oxoacyl-[acyl-carrier protein] reductase: DFE_2188, DFE_2218.
* (3R)-3-Hydroxytetradecanoyl-[acyl-carrier protein] => trans-Tetradec-2-enoyl-[acp]. (3R)-3-Hydroxytetradecanoyl-[acyl-carrier protein] <=> trans-Tetradec-2-enoyl-[acp] + H2O (R04568, EC 4.2.1.59). Catalysed by 3-hydroxyacyl-[acyl-carrier-protein] dehydratase: DFE_0332.
* Tetradecanoyl-[acp] + Malonyl-[acyl-carrier protein] => 3-Oxohexadecanoyl-[acp]. Tetradecanoyl-[acp] + Malonyl-[acyl-carrier protein] <=> 3-Oxohexadecanoyl-[acp] + CO2 + Acyl-carrier protein (R04968, EC 2.3.1.179). Catalysed by 3-oxoacyl-[acyl-carrier-protein] synthase II: DFE_2220.
* 3-Oxohexadecanoyl-[acp] => (3R)-3-Hydroxypalmitoyl-[acyl-carrier protein]. (3R)-3-Hydroxypalmitoyl-[acyl-carrier protein] + NADP+ <=> 3-Oxohexadecanoyl-[acp] + NADPH + H+ (R04543, EC 1.1.1.100). Catalysed by 3-oxoacyl-[acyl-carrier protein] reductase: DFE_2188, DFE_2218.
* (3R)-3-Hydroxypalmitoyl-[acyl-carrier protein] => trans-Hexadec-2-enoyl-[acp]. (3R)-3-Hydroxypalmitoyl-[acyl-carrier protein] <=> trans-Hexadec-2-enoyl-[acp] + H2O (R04544, EC 4.2.1.59). Catalysed by 3-hydroxyacyl-[acyl-carrier-protein] dehydratase: DFE_0332.
* Hexadecanoic acid => Palmitoyl-CoA. ATP + Hexadecanoic acid + CoA <=> AMP + Palmitoyl-CoA + Diphosphate (R01280, EC 6.2.1.3). Catalysed by long-chain-fatty-acid---CoA ligase: DFE_0559, DFE_0704.
* Hexadecanoyl-[acp] => 3-Oxostearoyl-[acp]. Hexadecanoyl-[acp] + Malonyl-[acyl-carrier protein] <=> 3-Oxostearoyl-[acp] + Acyl-carrier protein + CO2 (R07762, EC 2.3.1.179). Catalysed by 3-oxoacyl-[acyl-carrier-protein] synthase II: DFE_2220.
* 3-Oxostearoyl-[acp] => (3R)-3-Hydroxyoctadecanoyl-[acyl-carrier protein]. 3-Oxostearoyl-[acp] + NADPH + H+ <=> (3R)-3-Hydroxyoctadecanoyl-[acyl-carrier protein] + NADP+ (R07763, EC 1.1.1.100). Catalysed by 3-oxoacyl-[acyl-carrier protein] reductase: DFE_2188, DFE_2218.
* (3R)-3-Hydroxyoctadecanoyl-[acyl-carrier protein] => (2E)-Octadecenoyl-[acp]. (3R)-3-Hydroxyoctadecanoyl-[acyl-carrier protein] <=> (2E)-Octadecenoyl-[acp] + H2O (R07764, EC 2.3.1.-, 4.2.1.-). Catalysed by 3-hydroxyacyl-[acyl-carrier-protein] dehydratase: DFE_0332.

Name of this pathway: Fatty acid metabolism - Desulfovibrio ferrophilus
KEGG pathway dfl01212
Class: Pathway map

Modules complete in this genome:
* beta-Oxidation, acyl-CoA synthesis (M00086)
